Pathway: Nitrogen cycle - Roseiflexus sp. RS-1
KEGG pathway rrs01310
Organism: Roseiflexus sp. RS-1 (Prokaryotes > Bacteria > Chloroflexota > Roseiflexus)
The steps and any description are KEGG's general ones. This genome's genes are matched to them by orthology.
Class: Pathway map

## Reactions
* Nitrogen => Ammonia. 16 ATP + Nitrogen + 8 Reduced ferredoxin + 8 H+ + 16 H2O <=> 16 Orthophosphate + 16 ADP + 8 Oxidized ferredoxin + 2 Ammonia + Hydrogen (R05185, EC 1.18.6.1). Catalysed by nitrogenase molybdenum-iron protein alpha chain: RoseRS_1199; nitrogenase iron protein NifH: RoseRS_1201; nitrogenase molybdenum-iron protein beta chain: RoseRS_1198.

## Modules complete in this genome
* Nitrogen fixation, nitrogen => ammonia (M00175)
